Model Exported from COBRA Toolbox (emilpaulitz/PCM): porphyrin and chlorophyll metabolism
Organism: an organism or community that the file does not name
29 reactions and 28 genes.

reaction | equation | compartment | EC | gene rule | PMID
R06272: chlorophyllide-a:NADP+ oxidoreductase | Nicotinamide adenine dinucleotide phosphate - reduced + Divinyl chlorophyllide a ⇌ Nicotinamide adenine dinucleotide phosphate + H+, proton + Chlorophyllide a | chloroplast | 1.3.1.75 | ATYo_0_5G26240 | -
R03845: Chlorophyllide-a:NADP+ 7,8-oxidoreductase | Nicotinamide adenine dinucleotide phosphate + Chlorophyllide a ⇌ Nicotinamide adenine dinucleotide phosphate - reduced + H+, proton + Protochlorophyllide | chloroplast | 1.3.1.33 | ATYo_0_4G34810 or ATYo_0_5G53010 | -
R04109: L-glutamate-semialdehyde: NADP+ oxidoreductase(L-glutamyl-tRNA(Glu)-forming) | Nicotinamide adenine dinucleotide phosphate - reduced + H+, proton + L-Glutamyl-tRNA(Glu) ⇌ Nicotinamide adenine dinucleotide phosphate + tRNA(Glu) + S-4-Amino-5-oxopentanoate | chloroplast | 1.2.1.70 | - | -
R02272: (S)-4-Amino-5-oxopentanoate 4,5-aminomutase | S-4-Amino-5-oxopentanoate → 5-Aminolevulinate | chloroplast | 5.4.3.8 | ATYo_0_3G44060 or ATYo_0_5G62080 | -
PPBS_h: porphobilinogen synthase | 2 5-Aminolevulinate → 2 H2O, water + H+, proton + Porphobilinogen | chloroplast | 4.2.1.24 | ATYo_0_1G62410 | -
UBIS_h: uroporphyrinogen I synthetase d0 | H2O, water + 4 Porphobilinogen → 4 Ammonia + Hydroxymethylbilane | chloroplast | 2.5.1.61 | ATYo_0_5G16900 | -
UROS_h: URO-synthase_d0 | Hydroxymethylbilane ⇌ H2O, water + Uroporphyrinogen_III | chloroplast | 4.2.1.75 | ATYo_0_2G25620 | -
MgPPL_h: Mg-protoporphyrin IX magnesio-lyase d0 | H2O, water + Adenosine 5-triphosphate + Magnesium_cation + Protoporphyrin ⇌ Adenosine 5-diphosphate + Orthophosphate + 3 H+, proton + Magnesium_protoporphyrin | chloroplast | 6.6.1.1 | (ATYo_0_1G17490 and (ATYo_0_4G26040 or ATYo_0_5G45060) and ATYo_0_5G21380) or (ATYo_0_1G17490 and ATYo_0_5G21380 and (ATYo_0_4G26040 or ATYo_0_5G45060)) | -
R06286: chlorophyllide-a:NADP+ 7,8-oxidoreductase | Nicotinamide adenine dinucleotide phosphate + Divinyl chlorophyllide a ⇌ Nicotinamide adenine dinucleotide phosphate - reduced + 3 H+, proton + Divinylprotochlorophyllide | chloroplast | 1.3.1.33 | ATYo_0_4G34810 or ATYo_0_5G53010 | -
R06896: chlorophyllide-a:NADP+ oxidoreductase | Nicotinamide adenine dinucleotide phosphate - reduced + H+, proton + Divinylprotochlorophyllide → Nicotinamide adenine dinucleotide phosphate + Protochlorophyllide | chloroplast | 1.3.1.75 | ATYo_0_5G26240 | -
R08203: chlorophyllide-a,NADPH:oxygen 7(1)-oxidoreductase (hydroxylating) | Nicotinamide adenine dinucleotide phosphate - reduced + O2, oxygen + H+, proton + Chlorophyllide a → H2O, water + Nicotinamide adenine dinucleotide phosphate + 7(1)-Hydroxychlorophyllide_a | chloroplast | 1.14.13.122 | ATYo_0_1G42870 | -
R00078: Fe(II):oxygen oxidoreductase; | O2, oxygen + 4 H+, proton + 4 Fe2+ ⇌ 2 H2O, water + 4 Fe3+ | chloroplast | 1.16.3.1 | At2g40300 or At5g01600 or At3g11050 or At3g56090 | -
R08204: 7(1)-hydroxychlorophyllide-a,NADPH:oxygen 7(1)-oxidoreductase | Nicotinamide adenine dinucleotide phosphate - reduced + O2, oxygen + H+, proton + 7(1)-Hydroxychlorophyllide_a → 2 H2O, water + Nicotinamide adenine dinucleotide phosphate + Chlorophyllide_b | chloroplast | 1.14.13.122 | ATYo_0_1G42870 | -
ChlS_h2: chlorophyll synthase | 2 H+, proton + [PR010401] Phytyl_diphosphate + Chlorophyllide_b ⇌ Diphosphate, Pyrophosphate + [PR010401] Chlorophyll_b | chloroplast | 2.5.1.62 | ATYo_0_3G46980 | -
ChlS_h1: chlorophyll synthase | H+, proton + Chlorophyllide a + [PR010401] Phytyl_diphosphate ⇌ Diphosphate, Pyrophosphate + [PR010401] Chlorophyll_a | chloroplast | 2.5.1.62 | ATYo_0_3G46980 | -
ChlPLbR_h1: chlorophyllide b reductase d0 | Nicotinamide adenine dinucleotide + 7(1)-Hydroxychlorophyll_a ⇌ Nicotinamide adenine dinucleotide - reduced + [PR010401] Chlorophyll_b | chloroplast | 1.1.1.294 | ATYo_0_5G13660 | -
ChlPLbR_h2: chlorophyllide b reductase d0 | Nicotinamide adenine dinucleotide phosphate + 7(1)-Hydroxychlorophyll_a ⇌ Nicotinamide adenine dinucleotide phosphate - reduced + [PR010401] Chlorophyll_b | chloroplast | 1.1.1.294 | ATYo_0_5G13660 | -
ChlPLbR_h3: chlorophyllide b reductase d0 | Nicotinamide adenine dinucleotide + 7(1)-Hydroxychlorophyllide_a ⇌ Nicotinamide adenine dinucleotide - reduced + H+, proton + Chlorophyllide_b | chloroplast | 1.1.1.294 | ATYo_0_5G13660 | -
R10080: chlorophyllide-a oxygenase | 2 Nicotinamide adenine dinucleotide phosphate - reduced + 2 O2, oxygen + 2 H+, proton + Chlorophyllide a → 3 H2O, water + 2 Nicotinamide adenine dinucleotide phosphate + Chlorophyllide_b | chloroplast | 1.14.13.122 | ATYo_0_1G42870 | -
ChlPLbR_h4: chlorophyllide b reductase d0 | Nicotinamide adenine dinucleotide phosphate + 7(1)-Hydroxychlorophyllide_a ⇌ Nicotinamide adenine dinucleotide phosphate - reduced + H+, proton + Chlorophyllide_b | chloroplast | 1.1.1.294 | ATYo_0_5G13660 | -
UPPD_h: uroporphyrinogen III decarboxylase d0 | 4 H+, proton + Uroporphyrinogen_III → 4 CO2, carbon dioxide + Coproporphyrinogen_III | chloroplast | 4.1.1.37 | ATYo_0_2G38930 or ATYo_0_3G23980 | -
CPPGO_h: coproporphyrinogen III oxidase d0 | O2, oxygen + 2 H+, proton + Coproporphyrinogen_III → 2 H2O, water + 2 CO2, carbon dioxide + Protoporphyrinogen_IX | chloroplast | 1.3.3.3 | ATYo_0_1G12460 or ATYo_0_4G13420 | -
R03222: protoporphyrinogen-IX:oxygen oxidoreductase | 3 O2, oxygen + Protoporphyrinogen_IX → 3 Hydrogen peroxide + Protoporphyrin | chloroplast | 1.3.3.4 | ATYo_0_4G11830 | -
R00310: protoheme ferro-lyase (protoporphyrin-forming) | Protoporphyrin + Fe2+ ⇌ 2 H+, proton + Heme | chloroplast | 4.98.1.1 | At5g26030 or At2g30390 | -
MgPPOR_h1: magnesium-protoporphyrin IX monomethyl ester (oxidative) cyclase | Nicotinamide adenine dinucleotide phosphate - reduced + O2, oxygen + H+, proton + Magnesium protoporphyrin monomethyl ester → H2O, water + Nicotinamide adenine dinucleotide phosphate + 13(1)-Hydroxy-magnesium-protoporphyrin IX 13-monomethyl ester | chloroplast | 1.14.13.81 | ATYo_0_3G51850 | -
MgPPOR_h2: magnesium-protoporphyrin IX monomethyl ester (oxidative) cyclase | Nicotinamide adenine dinucleotide phosphate - reduced + O2, oxygen + H+, proton + 13(1)-Hydroxy-magnesium-protoporphyrin IX 13-monomethyl ester → 2 H2O, water + Nicotinamide adenine dinucleotide phosphate + 13(1)-Oxo-magnesium-protoporphyrin IX 13-monomethyl ester | chloroplast | 1.14.13.81 | ATYo_0_3G51850 | -
MgPPOR_h3: magnesium-protoporphyrin IX monomethyl ester (oxidative) cyclase | Nicotinamide adenine dinucleotide phosphate - reduced + O2, oxygen + 13(1)-Oxo-magnesium-protoporphyrin IX 13-monomethyl ester → 2 H2O, water + Nicotinamide adenine dinucleotide phosphate + Divinylprotochlorophyllide | chloroplast | 1.14.13.81 | ATYo_0_3G51850 | -
R04237: S-adenosyl-L-methionine:magnesium-protoporphyrin-IX O-methyltransferase | S-Adenosylmethionine + Magnesium_protoporphyrin ⇌ Adenosylhomocysteine + Magnesium protoporphyrin monomethyl ester | chloroplast | 2.1.1.11 | ATYo_0_4G32330 | -
GtRNAS_h: glutamate-tRNA synthetase | Adenosine 5-triphosphate + Glutamate + tRNA(Glu) → Diphosphate, Pyrophosphate + Adenosine 5-monophosphate + L-Glutamyl-tRNA(Glu) | chloroplast | 6.1.1.17 | - | -

Genes: ATYo_0_3G44060, ATYo_0_5G62080, ATYo_0_4G11830, ATYo_0_4G34810, ATYo_0_5G53010, ATYo_0_4G32330, ATYo_0_5G26240, ATYo_0_1G42870, ATYo_0_1G62410, ATYo_0_5G16900, ATYo_0_2G25620, ATYo_0_2G38930, ATYo_0_3G23980, ATYo_0_1G12460, ATYo_0_4G13420, ATYo_0_1G17490, ATYo_0_4G26040, ATYo_0_5G45060, ATYo_0_5G21380, ATYo_0_3G51850, ATYo_0_3G46980, ATYo_0_5G13660, At2g40300, At5g01600, At3g11050, At3g56090, At5g26030, At2g30390